AGORA2 Lactobacillus rhamnosus ATCC 8530: Sphingolipid metabolism
Organism: Lactobacillus rhamnosus ATCC 8530
6 reactions and 6 genes.
Reactions are grouped by the subsystem they have in other AGORA2 strains.

- N-Acetyl-D-galactosaminyl-1,4-beta-N-acetylneuraminyl-2,3-alpha-D- galactosyl-1,4-beta-D-glucosylceramide + H2O ⇌ N-acetylneuraminate + GA2 in the cytoplasm. N-Acetyl-D-galactosaminyl-(N-acetylneuraminyl)-D-galactosyl-D-glucosylceramide Hydrolase, encoded by LRHK_RS00420 or LRHK_RS03105.
- beta-D-Galactosyl-1,4-beta-D-glucosylceramide + N-acetylneuraminate ⇌ alpha-N-acetylneuraminosyl-(2->3)-beta-D-galactosyl-(1->4)-beta-D-glucosylceramide(1-) + H2O in the cytoplasm. (N-Acetylneuraminyl)-D-galactosyl-D-glucosylceramide hydrolase, encoded by LRHK_RS00420 or LRHK_RS03105.
- beta-D-Galactosyl-1,4-beta-D-glucosylceramide + H2O ⇌ D-Galactose + D-glucosyl-N-acylsphingosine in the cytoplasm. beta-D-Galactosyl-1,4-beta-D-glucosylceramide galactohydrolase, encoded by EL173_RS01675 [WP_014571082.1] or LRHK_RS01545.
- beta-D-Galactosyl-1,4-beta-D-glucosylceramide + H2O ⇌ beta D-Galactose + D-glucosyl-N-acylsphingosine in the cytoplasm. beta-D-Galactosyl-1,4-beta-D-glucosylceramide galactohydrolase, encoded by LRHK_RS01545 or EL173_RS01675 [WP_014571082.1].
- H2O + sphingomyelin betaine → choline phosphate(1-) + N-acylsphingosine + H+ in the cytoplasm. Sphingomyelin Phosphodiesterase (EC 3.1.4.12), encoded by LRHK_RS06150 or EL173_RS07135 [WP_005689259.1].
- N-acetylneuraminosyl-D-galactosyl-N-acetyl-D-galactosaminyl-(N-acetylneuraminosyl)-D-galactosyl-D-glucosylceramide dianion + H2O → N-acetylneuraminate + ganglioside GM1 in the cytoplasm. Sialidase, Cytosol (Neu2), encoded by LRHK_RS00420 or LRHK_RS03105.

Genes: LRHK_RS00420, LRHK_RS03105, EL173_RS01675, LRHK_RS01545, LRHK_RS06150, EL173_RS07135